One subsystem of BiGGr 562_15193, a genome-scale metabolic model of Escherichia coli (genome 562.15193): 233 reactions and 187 genes (part 2 of 2).

- water + 2-hydroxy-6-oxonona-2,4,7-trienedioate → fumarate(2-) + hydron + 2-oxopent-4-enoate in the cytosol. 2-hydroxy-6-ketononotrienedioate hydrolase (EC 3.7.1.14), encoded by EGCKKBID_03904.
- water + 2-oxopent-4-enoate → (S)-4-hydroxy-2-oxopentanoate in the cytosol. 2-oxopent-4-enoate hydratase (EC 4.2.1.80), encoded by EGCKKBID_03905.
- (S)-4-hydroxy-2-oxopentanoate → acetaldehyde + pyruvate in the cytosol. 4-hydroxy-2-oxopentanoate aldolase (EC 4.1.2, 4.1.2.n4, 4.1.3.39), encoded by EGCKKBID_03907.
- water + 2-hydroxy-6-oxonona-2,4-dienedioate → hydron + 2-oxopent-4-enoate + succinate(2-) in the cytosol. 2-hydroxy-6-ketonona-2,4-dienedioic acid hydrolase (EC 3.7.1.14), encoded by EGCKKBID_03904.
- aldehydo-D-galacturonate ⇌ D-tagaturonate in the cytosol. glucuronate isomerase (D-galacturonate) (EC 5.3.1.12), encoded by EGCKKBID_02105.
- water + alpha,alpha-trehalose 6-phosphate(2-) → D-glucopyranose 6-phosphate(2-) + D-glucopyranose in the cytosol. trehalose-6-phosphate hydrolase (EC 3.2.1.122, 3.2.1.93), encoded by EGCKKBID_03319.
- fructoselysine 6-phosphate(1-) + water ⇌ D-glucopyranose 6-phosphate(2-) + L-lysinium(1+) in the cytosol. Fructoselysine phosphate deglycase, encoded by GAP.
- water + alpha,alpha-trehalose 6-phosphate(2-) → hydrogenphosphate + alpha,alpha-trehalose in the cytosol. trehalose-phosphatase (EC 3.1.3.12), encoded by EGCKKBID_00800.
- water + alpha,alpha-trehalose → 2 D-glucopyranose in the cytosol. alpha,alpha-trehalase (EC 3.2.1.28), encoded by EGCKKBID_02528.
- Maltoheptaose + hydrogenphosphate ⇌ Maltohexaose + D-glucopyranose 1-phosphate(2-) in the cytosol. Maltodextrin phosphorylase (maltoheptaose), encoded by EGCKKBID_02418.
- Maltohexaose + hydrogenphosphate ⇌ Maltopentaose + D-glucopyranose 1-phosphate(2-) in the cytosol. Maltodextrin phosphorylase (maltohexaose), encoded by EGCKKBID_02418.
- Maltopentaose + water → Maltotetraose + D-glucopyranose in the cytosol. Maltodextrin glucosidase (maltopentaose), encoded by EGCKKBID_03946.
- Maltotetraose + water → Maltotriose + D-glucopyranose in the cytosol. Maltodextrin glucosidase (maltotetraose), encoded by EGCKKBID_03946.
- Maltotriose + water → D-glucopyranose + maltose in the cytosol. Maltodextrin glucosidase (maltotriose), encoded by EGCKKBID_03946.
- Maltopentaose + maltose → Maltohexaose + D-glucopyranose in the cytosol. Amylomaltase (maltopentaose), encoded by EGCKKBID_02417.
- Maltohexaose + water → Maltopentaose + D-glucopyranose in the cytosol. Maltodextrin glucosidase (maltohexaose), encoded by EGCKKBID_03946.
- Maltopentaose + hydrogenphosphate ⇌ Maltotetraose + D-glucopyranose 1-phosphate(2-) in the cytosol. Maltodextrin phosphorylase (maltopentaose), encoded by EGCKKBID_02418.
- Maltotetraose + maltose → Maltopentaose + D-glucopyranose in the cytosol. Amylomaltase (maltotetraose), encoded by EGCKKBID_02417.
- Maltohexaose + maltose → Maltoheptaose + D-glucopyranose in the cytosol. Amylomaltase (maltohexaose), encoded by EGCKKBID_02417.
- Maltoheptaose + water → Maltohexaose + D-glucopyranose in the cytosol. Maltodextrin glucosidase (maltoheptaose), encoded by EGCKKBID_03946.
- Maltotriose + maltose → Maltotetraose + D-glucopyranose in the cytosol. Amylomaltase (maltotriose), encoded by EGCKKBID_02417.
- UDP-alpha-D-glucose(2-) ⇌ UDP-alpha-D-galactose(2-) in the cytosol. UDPglucose 4-epimerase (EC 5.1.3.2), encoded by EGCKKBID_04283.
- ATP(4-) + D-mannopyranose → ADP(3-) + hydron + alpha-D-mannose 6-phosphate(2-) in the cytosol. hexokinase (D-mannose:ATP) (EC 2.7.1.1, 2.7.1.7), no gene assigned.
- alpha-D-mannose 1-phosphate(2-) ⇌ alpha-D-mannose 6-phosphate(2-) in the cytosol. phosphomannomutase (EC 5.4.2.8), encoded by EGCKKBID_01051.
- water + alpha-D-mannose 6-phosphate(2-) → D-mannopyranose + hydrogenphosphate in the cytosol. mannose 6-phosphate phosphatase, encoded by EGCKKBID_04345 or EGCKKBID_00637 or EGCKKBID_02715 or EGCKKBID_02841.
- ATP(4-) + L-ribulose → ADP(3-) + hydron + L-ribulose 5-phosphate(2-) in the cytosol. L-ribulokinase (L-ribulose) (EC 2.7.1.16), encoded by EGCKKBID_03602.
- 2-dehydro-3-deoxy-D-gluconate + ATP(4-) → 2-dehydro-3-deoxy-6-phosphonato-D-gluconate(3-) + ADP(3-) + hydron in the cytosol. 2-dehydro-3-deoxygluconokinase (EC 2.7.1.178, 2.7.1.45), encoded by EGCKKBID_02535.
- ATP(4-) + D-tagatopyranose 1-phosphate(2-) → ADP(3-) + hydron + D-tagatofuranose 1,6-bisphosphate(4-) in the cytosol. Phosphofructokinase, encoded by EGCKKBID_02949.
- ATP(4-) + beta-D-fructofuranose 1-phosphate(2-) → ADP(3-) + beta-D-fructofuranose 1,6-bisphosphate(4-) + hydron in the cytosol. fructose-1-phosphate kinase (EC 2.7.1.56), encoded by EGCKKBID_01166.
- ATP(4-) + L-fuculose → ADP(3-) + L-fuculose 1-phosphate(2-) + hydron in the cytosol. L-fuculokinase (EC 2.7.1.51), encoded by EGCKKBID_01792.
- N-acetyl-D-mannosamine + ATP(4-) → N-acetyl-D-mannopyranosamine 6-phosphate(2-) + ADP(3-) + hydron in the cytosol. N-acetyl-D-mannosamine kinase (EC 2.7.1.60), encoded by EGCKKBID_02222.
- N-acetyl-D-mannopyranosamine 6-phosphate(2-) ⇌ N-acetyl-D-glucosamine 6-phosphate(2-) in the cytosol. N-acetylmannosamine 6-phosphate epimerase (EC 5.1.3.9), encoded by EGCKKBID_02223.
- N-acetyl-D-glucosamine 6-phosphate(2-) + water → acetate + alpha-D-glucosamine 6-phosphate(1-) in the cytosol. N-acetylglucosamine-6-phosphate deacetylase (EC 3.5.1.25), encoded by EGCKKBID_04194.
- alpha-D-glucosamine 6-phosphate(1-) + water → beta-D-fructofuranose 6-phosphate(2-) + ammonium in the cytosol. glucosamine-6-phosphate deaminase (EC 3.5.99.6), encoded by EGCKKBID_04195.
- 2-dehydro-3-deoxy-D-galactonate + ATP(4-) → 6-phosphonato-2-dehydro-3-deoxy-D-galactate(3-) + ADP(3-) + hydron in the cytosol. 2-dehydro-3-deoxygalactonokinase (EC 2.7.1.178, 2.7.1.58), encoded by EGCKKBID_02712.
- ATP(4-) + alpha-D-ribose 1-phosphate(2-) → ADP(3-) + hydron + alpha-D-ribose 1,5-bisphosphate(4-) in the cytosol. ribose 1-phosphokinase, no gene assigned.
- ATP(4-) + alpha-D-ribose 1,5-bisphosphate(4-) → ADP(3-) + 5-O-phosphonato-alpha-D-ribofuranosyl diphosphate(5-) in the cytosol. ribose-1,5-bisphosphokinase (EC 2.7.4.23), encoded by EGCKKBID_03160.
- aldehydo-D-allose + ATP(4-) → ADP(3-) + D-allose 6-phosphate(2-) + hydron in the cytosol. Allose kinase (EC 2.7.1.55), encoded by EGCKKBID_03150.
- D-allose 6-phosphate(2-) ⇌ D-psicose 6-phosphate(2-) in the cytosol. Allose 6-phosphate isomerase (EC 5.3.1.6), encoded by EGCKKBID_03156.
- ATP(4-) + L-rhamnulose → ADP(3-) + hydron + L-rhamnulose 1-phosphate(2-) in the cytosol. rhamnulokinase (EC 2.7.1.5), encoded by EGCKKBID_02937.
- ATP(4-) + L-xylulose → ADP(3-) + hydron + L-xylulose 5-phosphate(2-) in the cytosol. L-xylulokinase (EC 2.7.1.53), encoded by EGCKKBID_03602 or EGCKKBID_02593.
- ATP(4-) + methylphosphonate(1-) → adenine + alpha-D-ribose 1-methylphosphonate 5-triphosphate(5-) in the cytosol. ?-D-ribose 1-methylphosphonate 5-triphosphate synthase, encoded by EGCKKBID_03162 and EGCKKBID_03166 and EGCKKBID_03165 and EGCKKBID_03167.
- water + alpha-D-ribose 1-methylphosphonate 5-triphosphate(5-) → hydron + diphosphate(3-) + alpha-D-ribose 1-methylphosphonate 5-phosphate(3-) in the cytosol. RPnTP hydrolase, encoded by EGCKKBID_03161.
- alpha-D-ribose 1-methylphosphonate 5-phosphate(3-) → methane + 5-phosphonato-alpha-D-ribose cyclic-1,2-phosphate(3-) in the cytosol. carbon-phosphorous lyase, encoded by EGCKKBID_03164.
- water + 5-phosphonato-alpha-D-ribose cyclic-1,2-phosphate(3-) → hydron + alpha-D-ribose 1,5-bisphosphate(4-) in the cytosol. 5-phospho-?-D-ribosyl 1,2-cyclic phosphate phosphodiesterase, encoded by EGCKKBID_03158.
- ATP(4-) + fructosyllysine(1+) → ADP(3-) + fructoselysine 6-phosphate(1-) + hydron in the cytosol. Fructoselysine Kinase, encoded by GAP.
- ATP(4-) + 6-deoxy-6-sulfo-D-fructofuranose(1-) → ADP(3-) + hydron + 6-deoxy-6-sulfo-D-fructofuranose 1-phosphate(3-) in the cytosol. 6-deoxy-6-sulfofructose kinase, encoded by GAP.
- 6-deoxy-6-sulfo-D-fructofuranose 1-phosphate(3-) → glycerone phosphate(2-) + 3-sulfolactaldehyde(1-) in the cytosol. 6-deoxy-6-sulfofructose-1-phosphate aldolase, encoded by GAP.
- D-ribulose 5-phosphate(2-) ⇌ aldehydo-D-arabinose 5-phosphate(2-) in the cytosol. arabinose-5-phosphate isomerase (EC 5.3.1.13), encoded by EGCKKBID_02204 or EGCKKBID_01697.
- L-rhamnopyranose ⇌ L-rhamnulose in the cytosol. L-rhamnose isomerase (EC 5.3.1.14), encoded by EGCKKBID_02936.
- L-tartrate(2-) → water + oxaloacetate(2-) in the cytosol. L(+)-tartrate dehydratase (EC 4.2.1.32), encoded by EGCKKBID_02075 and EGCKKBID_02074.
- D-mannonate → 2-dehydro-3-deoxy-D-gluconate + water in the cytosol. D-mannonate hydrolyase (EC 4.2.1.8), encoded by EGCKKBID_03460.
- D-altronate → 2-dehydro-3-deoxy-D-gluconate + water in the cytosol. altronate hydrolase (EC 4.2.1.7), encoded by EGCKKBID_02104.
- water + lactose → alpha-D-galactose + D-glucopyranose in the cytosol. b-galactosidase (EC 3.2.1.108, 3.2.1.23), encoded by EGCKKBID_03899.
- D-xylopyranose ⇌ D-xylulose in the cytosol. xylose isomerase (EC 5.3.1.5), encoded by EGCKKBID_02577.
- 2-phosphonatoglycolate(3-) + water → glycolate + hydrogenphosphate in the cytosol. Phosphoglycolate phosphatase (EC 3.1.3.18), encoded by EGCKKBID_02385.
- glycolate + ubiquinone-8 → glyoxylate + ubiquinol-8 in the cytosol. Glycolate oxidase, encoded by GAP.
- glycolate + menaquinone-8 → glyoxylate + menaquinol-8 in the cytosol. Glycolate oxidase, encoded by GAP.
- 2-demethylmenaquinone-8 + glycolate → 2-demethylmenaquinol-8 + glyoxylate in the cytosol. Glycolate oxidase, encoded by GAP.
- adenosine + water → adenine + D-ribofuranose in the cytosol. adenosine hydrolase (EC 3.2.2.1, 3.2.2.7, 3.2.2.8), encoded by EGCKKBID_03567.
- aldehydo-L-arabinose ⇌ L-ribulose in the cytosol. L-arabinose isomerase (EC 5.3.1.4, 5.3.1.5), encoded by EGCKKBID_03601.
- water + melibiose → alpha-D-galactose + D-glucopyranose in the cytosol. a-galactosidase (melibiose) (EC 3.2.1.20, 3.2.1.22), encoded by EGCKKBID_03185.
- alpha-L-fucose ⇌ L-fuculose in the cytosol. L-fucose isomerase (EC 5.3.1.3), encoded by EGCKKBID_01791.
- L-ascorbate-6-phosphate + water → 3-dehydro-L-gulonate 6-phosphate + hydron in the cytosol. L-ascorbate 6-phosphate lactonase, encoded by EGCKKBID_03267.
- water + 2-O-(6-phospho-alpha-D-mannosyl)-D-glycerate → D-glycerate + alpha-D-mannose 6-phosphate(2-) in the cytosol. 2-O-alpha-mannosyl-6-phosphate-D-glycerate hydrolase (EC 3.2.1.170), encoded by EGCKKBID_04254.
- N-acetyl-beta-muramate 6-phosphate + water → N-acetyl-D-glucosamine 6-phosphate(2-) + (R)-lactate in the cytosol. N-acetylmuramate 6-phosphate hydrolase (EC 4.2.1.126), encoded by EGCKKBID_01477.
- cytidine + water → cytosine + D-ribofuranose in the cytosol. Cytidine hydrolase (EC 3.2.2.3, 3.2.2.8), encoded by EGCKKBID_01160 or EGCKKBID_04171 or EGCKKBID_03567.
- 2-oxoglutarate(2-) + dioxygen + taurine → ammonioacetaldehyde + carbon dioxide + hydron + sulfite + succinate(2-) in the cytosol. Taurine dioxygenase (EC 1.14.11.17), encoded by EGCKKBID_03916.
- 2-deoxy-alpha-D-ribose 1-phosphate(2-) ⇌ 2-deoxy-D-ribofuranose 5-phosphate(2-) in the cytosol. phosphopentomutase 2 (deoxyribose) (EC 5.4.2.7), encoded by EGCKKBID_03520.
- 2-deoxy-D-ribofuranose 5-phosphate(2-) → acetaldehyde + glyceraldehyde 3-phosphate(2-) in the cytosol. deoxyribose-phosphate aldolase (EC 4.1.2.4), encoded by EGCKKBID_03518.
- N-acetyl-beta-neuraminate → N-acetyl-D-mannosamine + pyruvate in the cytosol. N-Acetylneuraminate lyase (EC 4.1.3.3), encoded by EGCKKBID_02225.
- D-glucarate(2-) → 5-dehydro-4-deoxy-D-glucarate(2-) + water in the cytosol. glucarate dehydratase (EC 4.2.1.40), encoded by EGCKKBID_01777 or EGCKKBID_01776.
- 5-dehydro-4-deoxy-D-glucarate(2-) → 2-hydroxy-3-oxopropanoate + pyruvate in the cytosol. 5-dehydro-4-deoxyglucarate aldolase (EC 4.1.2.20), encoded by EGCKKBID_02135.
- 3-hydroxypyruvate ⇌ 2-hydroxy-3-oxopropanoate in the cytosol. hydroxypyruvate isomerase (EC 5.3.1.22), encoded by EGCKKBID_04052.
- arbutin 6-phosphate(2-) + water → D-glucopyranose 6-phosphate(2-) + hydroquinone in the cytosol. Arbutin 6-phosphate glucohydrolase (EC 3.2.1.86), encoded by EGCKKBID_01907 or EGCKKBID_02738.
- 6 water + myo-inositol hexakisphosphate(12-) → myo-inositol + 6 hydrogenphosphate in the periplasm. Phytase (periplasm), encoded by EGCKKBID_04581.
- water + alpha,alpha-trehalose → 2 D-glucopyranose in the periplasm. alpha,alpha-trehalase (periplasm) (EC 3.2.1.28), encoded by EGCKKBID_04820.
- L-lyxopyranose → L-xylulose in the cytosol. Lyxose isomerase (EC 5.3.1.-), encoded by EGCKKBID_02936.
- beta-D-galactose → alpha-D-galactose in the periplasm. aldose-1-epimerase (EC 5.1.3.3), encoded by EGCKKBID_04280.
- water + UDP-alpha-D-galactose(2-) → alpha-D-galactose 1-phosphate(2-) + 2 hydron + uridine 5'-monophosphate(2-) in the periplasm. UDPgalactose pyrophosphohydrolase (EC 3.6.1.45), encoded by EGCKKBID_04022.
- alpha-D-galactose 1-phosphate(2-) + water → alpha-D-galactose + hydrogenphosphate in the periplasm. D-galactose 1-phosphatase (EC 3.1.3.94), encoded by EGCKKBID_04593.
- water + UDP-N-acetyl-alpha-D-glucosamine(2-) → N-acetyl-alpha-D-glucosamine 1-phosphate(2-) + 2 hydron + uridine 5'-monophosphate(2-) in the periplasm. UDP-N-acetyl-D-glucosamine pyrophosphohydrolase (periplasm) (EC 3.6.1.45), encoded by EGCKKBID_04022.
- N-acetyl-alpha-D-glucosamine 1-phosphate(2-) + water → N-acetyl-D-glucosamine + hydrogenphosphate in the periplasm. N-acetyl-D-glucosamine 1-phosphatase (periplasm) (EC 3.1.3.10), no gene assigned.
- water + UDP-N-acetyl-alpha-D-galactosamine(2-) → N-acetyl-alpha-D-galactosamine 1-phosphate(2-) + 2 hydron + uridine 5'-monophosphate(2-) in the periplasm. UDP-N-acetyl-D-galactosamine pyrophosphohydrolase (periplasm) (EC 3.6.1.45), encoded by EGCKKBID_04022.
- N-acetyl-alpha-D-galactosamine 1-phosphate(2-) + water → N-acetyl-alpha-D-galactosamine + hydrogenphosphate in the periplasm. N-acetyl-D-galactosamine 1-phosphatase (periplasm) (EC 3.1.3.10), no gene assigned.
- water + UDP-alpha-D-glucuronate(3-) → 1-phosphonato-alpha-D-glucuronate(3-) + 2 hydron + uridine 5'-monophosphate(2-) in the periplasm. UDP-D-glucuronate pyrophosphohydrolase (periplasm), encoded by EGCKKBID_04022.
- 1-phosphonato-alpha-D-glucuronate(3-) + water → D-glucopyranuronate + hydrogenphosphate in the periplasm. Glucuronate 1-phosphate phosphatase (periplasm), no gene assigned.
- 2,3-diaminopropionate + water → 2 ammonium + pyruvate in the cytosol. 2,3-diaminopropionate amonnia lyase, encoded by EGCKKBID_01877.
- water + lactose → alpha-D-galactose + D-glucopyranose in the periplasm. b-galactosidase (EC 3.2.1.108, 3.2.1.23), encoded by EGCKKBID_01132.
- D-arabinopyranose ⇌ D-ribulose in the cytosol. L-fucose isomerase (EC 5.3.1.3), encoded by EGCKKBID_01791.
- water + D-ribofuranose 5-phosphate(2-) → hydrogenphosphate + D-ribofuranose in the periplasm. ribose 5-phosphate phosphatase, encoded by EGCKKBID_03112 or EGCKKBID_03927.
- 1,4-alpha-D-glucan → Maltohexaose in the cytosol. Alpha-amylase, encoded by EGCKKBID_00887.
- 1,4-alpha-D-glucan → Maltohexaose in the periplasm. Alpha-amylase (periplasm), encoded by EGCKKBID_02583.
- water + uridine → D-ribofuranose + uracil in the cytosol. Uridine hydrolase (EC 3.2.2.3), encoded by EGCKKBID_01160 or EGCKKBID_04171 or EGCKKBID_03567.
- galactarate(2-) → 5-dehydro-4-deoxy-D-glucarate(2-) + water in the cytosol. galactarate dehydratase (EC 4.2.1.42), encoded by EGCKKBID_02137.
- glycerol 2-phosphate(2-) + water → glycerol + hydrogenphosphate in the periplasm. glycerol 2-phosphate phosphatase (periplasmic) (EC 3.1.3.19), encoded by EGCKKBID_03112 or EGCKKBID_03927.
- water + UDP-alpha-D-glucose(2-) → D-glucopyranose 1-phosphate(2-) + 2 hydron + uridine 5'-monophosphate(2-) in the periplasm. UDPglucose pyrophosphohydrolase (EC 3.6.1.45, 3.6.1.8, 3.6.1.9), encoded by EGCKKBID_04022.
- D-galactonate → 2-dehydro-3-deoxy-D-galactonate + water in the cytosol. galactonate dehydratase (EC 4.2.1.140, 4.2.1.6), encoded by EGCKKBID_02710.
- 2-deoxy-D-glucopyranose 6-phosphate(2-) + water → 2-deoxy-D-glucopyranose + hydrogenphosphate in the cytosol. 2-deoxyglucose-6-phosphatase (EC 3.1.3.68), encoded by EGCKKBID_02841 or EGCKKBID_00637 or EGCKKBID_01289 or EGCKKBID_03989.
- 6-phosphonato-beta-D-glucosyl-(1->4)-D-glucose(2-) + water → D-glucopyranose 6-phosphate(2-) + D-glucopyranose in the cytosol. 6-phospho-beta-glucosidase, encoded by EGCKKBID_00643 or EGCKKBID_02738.
- D-tartrate(2-) → water + oxaloacetate(2-) in the cytosol. D(-)-tartrate dehydratase (EC 4.2.1.81), encoded by EGCKKBID_03187.
- c-di-GMP(2-) + water → pGpG(3-) + hydron in the cytosol. cyclic bis(3->5')diguanylate phosphodiesterase, encoded by EGCKKBID_01532 or EGCKKBID_00446 or EGCKKBID_02534 or EGCKKBID_00316 or EGCKKBID_03877.
- D-xylonate ⇌ 2-dehydro-3-deoxy-D-arabinonate + water in the cytosol. D-xylonate dehydratase, encoded by EGCKKBID_03428.
- 1-O-methyl-Beta-D-glucuronate + water → D-glucopyranuronate + methanol in the cytosol. 1-O-Methyl-Beta-D-glucuronidase, encoded by EGCKKBID_00528.
- glycerol 2-phosphate(2-) + water → glycerol + hydrogenphosphate in the cytosol. glycerol-2-phosphate phosphatase (EC 3.1.3.19), encoded by EGCKKBID_01566.
- 2,2'-dithiodiethanol + 2 glutathionate(1-) → glutathione disulfide(2-) + 2 mercaptoethanol in the cytosol. 2-hydroxyethyldisulfide reductase, encoded by EGCKKBID_01991 or EGCKKBID_01298.
- D-5-phenylhydantoin + water → N-carbamoyl-D-phenylglycine in the cytosol. phenylhydantoinase, encoded by EGCKKBID_01879.
- diacetylchitobiose-6'-phosphate(2-) + water → acetate + N'-monoacetylchitobiose-6'-phosphate(1-) in the cytosol. chito-oligosaccharide mono-deacetylase, encoded by EGCKKBID_00642.
- water + N'-monoacetylchitobiose-6'-phosphate(1-) → N-acetyl-D-glucosamine 6-phosphate(2-) + 2-ammonio-2-deoxy-D-glucopyranose in the cytosol. monoacetylchitobiose-6-phosphate hydrolase, encoded by EGCKKBID_00643.
- D-erythrose 4-phosphate(2-) + water → D-erythrose + hydrogenphosphate in the cytosol. erythrose-4-phosphate phosphatase, encoded by EGCKKBID_04345 or EGCKKBID_01289 or EGCKKBID_01678 or EGCKKBID_02841 or EGCKKBID_00637.
- water + D-ribulose 5-phosphate(2-) → hydrogenphosphate + D-ribulose in the cytosol. Ribulose-5-Phosphate Phosphatase, encoded by EGCKKBID_01289.
- 3-phosphonatooxypyruvate(3-) + water → 3-hydroxypyruvate + hydrogenphosphate in the cytosol. 3-phosphohydroxypyruvate phosphatase, encoded by EGCKKBID_00716.
- L-rhamnonate ⇌ water + 2-dehydro-3-deoxy-L-rhamnonate in the cytosol. L-rhamnonate dehydratase, encoded by EGCKKBID_01245.
- beta-D-fructofuranose 1-phosphate(2-) + water → beta-D-fructofuranose + hydrogenphosphate in the cytosol. D-fructose 1-phosphate phosphatase, encoded by EGCKKBID_01678 or EGCKKBID_01289 or EGCKKBID_04345 or EGCKKBID_02715.
- psicosyllysine(1+) ⇌ fructosyllysine(1+) in the cytosol. fructoselysine 3-epimerase, encoded by GAP.
- 3,4-dihydroxyphenylacetyl-CoA(4-) + water → (3,4-dihydroxyphenyl)acetate + coenzyme A(4-) + hydron in the cytosol. hydroxyphenylacetyl-CoA thioesterase, encoded by GAP.
- water + 3-(alpha-D-6-sulfoquinovosyl)-sn-glycerol(1-) → glycerol + 6-sulfo-alpha-D-quinovose(1-) in the cytosol. sulfoquinovosidase, encoded by GAP.
- 6-sulfo-alpha-D-quinovose(1-) → 6-deoxy-6-sulfo-D-fructofuranose(1-) in the cytosol. sulfoquinovose isomerase, encoded by GAP.
- 2-hydroxycyclohepta-1,4,6-triene-1-carboxyl-CoA + water → 2-hydroxycyclohepta-1,4,6-triene-1-carboxylate + coenzyme A(4-) in the cytosol. 2-hydroxycyclohepta-1,4,6-triene-1-carboxyl-CoA thioesterase, encoded by GAP.

Subsystem: Alternate Carbon Metabolism